One subsystem of Leaf427 (apachecolab/GEM-Generation-Pipeline), a genome-scale metabolic model of an organism or community that the file does not name: 6 reactions and 4 genes.

- 2-Demethylmenaquinol 8 + S-Adenosyl-L-methionine → S-Adenosyl-L-homocysteine + H+ + Menaquinol 8 in the cytosol. S-adenosylmethione:2-demthylmenaquinole methyltransferase (menaquinone 8) (EC 2.1.1.163), encoded by WP_056690757.1 or WP_056695068.1.
- 2-Demethylmenaquinone 8 + S-Adenosyl-L-methionine → S-Adenosyl-L-homocysteine + H+ + Menaquinone 8 in the cytosol. S-adenosylmethione:2-demethylmenaquinone methyltransferase, encoded by WP_056690757.1.
- 4-Hydroxybenzoate + All-trans-Octaprenyl diphosphate → 3-Octaprenyl-4-hydroxybenzoate + Diphosphate in the cytosol. Hydroxybenzoate octaprenyltransferase (EC 2.5.1.39), no gene assigned.
- 3-Octaprenyl-4-hydroxybenzoate + H+ → 2-Octaprenylphenol + CO_2 in the cytosol. Octaprenyl-hydroxybenzoate decarboxylase (EC 4.1.1.98), no gene assigned.
- 2-Octaprenylphenol + 0.5 O_2 → 2-Octaprenyl-6-hydroxyphenol in the cytosol. 2-Octaprenylphenol hydroxylase, encoded by WP_056688716.1.
- O-Succinylbenzoyl-CoA → CoA + 1,4-Dihydroxy-2-naphthoate in the cytosol. Naphthoate synthase (EC 4.1.3.36), encoded by WP_056690575.1.

Subsystem: Ubiquinone and other terpenoid-quinone biosynthesis